One subsystem of bin1 (pavan-kumar-s/community_modelling), a genome-scale metabolic model of an organism or community that the file does not name: 7 reactions and 19 genes.

1. Putrescine:oxygen oxidoreductase (deaminating), EC 1.4.3.22
   H2O + O2 + Putrescine → H2O2 + NH3 + 4-Aminobutanal  (cytosol)
   Genes: NODE_1_817012_815132

2. 1H-Imidazole-4-ethanamine:oxygen oxidoreductase (deaminating) (copper-containing), EC 1.4.3.22
   H2O + O2 + Histamine → H2O2 + NH3 + Imidazole acetaldehyde  (cytosol)
   Genes: NODE_1_817012_815132

3. Tryptamine:oxygen oxidoreductase(deaminating)(flavin-containing), EC 1.4.3.4, 1.4.3.9
   H2O + O2 + Tryptamine → H2O2 + NH3 + Indoleacetaldehyde  (cytosol)
   Genes: NODE_1_816970_816386 or NODE_1_817012_815132

4. p-cumic alcohol:NAD+ oxidoreductase, EC 1.2.1.8
   H2O + Betaine aldehyde + NAD → 2 H+ + NADH + BET  (cytosol)
   Genes: NODE_1_812523_814019 or NODE_1_898772_900193 or NODE_1_1200315_1198975 or NODE_1_904070_902670 or NODE_11_68682_67147 or NODE_18_38505_39989 or NODE_18_48292_49734 or NODE_2_403450_401999 or NODE_2_480556_482028 or NODE_2_64478_62970 or NODE_3_358398_356737 or NODE_3_359885_358416 or NODE_3_53840_52395 or NODE_3_333738_335219 or NODE_5_69304_67850 or NODE_5_43760_45109 or NODE_7_271530_272981

5. p-Cumic alcohol:NADP+ oxidoreductase, EC 1.2.1.8
   H2O + Betaine aldehyde + NADP ⇌ 2 H+ + NADPH + BET  (cytosol)
   Genes: NODE_1_812523_814019 or NODE_1_898772_900193 or NODE_1_1200315_1198975 or NODE_1_904070_902670 or NODE_11_68682_67147 or NODE_18_38505_39989 or NODE_18_48292_49734 or NODE_2_403450_401999 or NODE_2_480556_482028 or NODE_2_64478_62970 or NODE_3_358398_356737 or NODE_3_359885_358416 or NODE_3_53840_52395 or NODE_3_333738_335219 or NODE_5_69304_67850 or NODE_5_43760_45109 or NODE_7_271530_272981

6. primary-amine oxidase, EC 1.4.3.22
   H2O + O2 + 1,3-Propanediamine → H2O2 + NH3 + 3-Aminopropanal  (cytosol)
   Genes: NODE_1_817012_815132

7. rxn03639, EC 1.4.3.22
   H2O + O2 + N-Methylputrescine → H2O2 + NH3 + 4-Methylaminobutanal  (cytosol)
   Genes: NODE_1_817012_815132

Genes: NODE_1_817012_815132, NODE_1_816970_816386, NODE_1_812523_814019, NODE_1_898772_900193, NODE_1_1200315_1198975, NODE_1_904070_902670, NODE_11_68682_67147, NODE_18_38505_39989, NODE_18_48292_49734, NODE_2_403450_401999, NODE_2_480556_482028, NODE_2_64478_62970, NODE_3_358398_356737, NODE_3_359885_358416, NODE_3_53840_52395, NODE_3_333738_335219, NODE_5_69304_67850, NODE_5_43760_45109, NODE_7_271530_272981

Subsystem: beta-alanine biosynthesis I